Clostridium_sp__ASF356_SEED_model (gregmedlock/bagm): Cysteine and methionine metabolism
Organism: Clostridium sp. MD294
14 reactions and 14 genes.
The model file names no subsystems; reactions are grouped by the subsystem or pathway that their identifiers have in BiGG, VMH, KEGG or MetaCyc, so a group may be only a fragment of its pathway.

reaction | equation | compartment | EC | gene rule | PMID
acetyl CoA L serine O acetyltransferase | Acetyl-CoA + L-Serine → CoA + O-Acetyl-L-serine | cytosol_0 | 2.3.1.30 | fig|97138.36.peg.2707 | -
O3 acetyl L serine hydrogen sulfide 2 amino 2 carboxyethyltransferase | H2S + O-Acetyl-L-serine → Acetate + L-Cysteine | cytosol_0 | 2.5.1.47, 2.5.1.65 | fig|97138.36.peg.1504 | -
Methylthioadenosine methylthioribohydrolase | H2O + 5-Methylthioadenosine ⇌ Adenine + 5-Methylthio-D-ribose | cytosol_0 | 3.2.2.16, 3.2.2.9 | (fig|97138.36.peg.1392 or fig|97138.36.peg.299) and (fig|97138.36.peg.299 or fig|97138.36.peg.1392) | -
S-Adenosyl-L-homocysteine homocysteinylribohydrolase | H2O + S-Adenosyl-homocysteine ⇌ Adenine + S-Ribosylhomocysteine | cytosol_0 | 3.2.2.9 | (fig|97138.36.peg.299 or fig|97138.36.peg.1392) and (fig|97138.36.peg.1392 or fig|97138.36.peg.299) | -
Acetyl-CoA:L-homoserine O-acetyltransferase | Acetyl-CoA + L-Homoserine → CoA + O-Acetyl-L-homoserine | cytosol_0 | 2.3.1.31 | fig|97138.36.peg.88 or fig|97138.36.peg.90 | -
O acetyl L homoserine acetate lyase L homocysteine forming | H2S2O3 + O-Acetyl-L-homoserine + trdrd → Acetate + H+ + Sulfite + Homocysteine + trdox | cytosol_0 | - | fig|97138.36.peg.42 | -
3-sulfolactate bisulfite-lyase | 3-Sulfolactate ⇌ Pyruvate + Sulfite | cytosol_0 | 4.4.1.24 | fig|97138.36.peg.692 | -
5-Methyltetrahydrofolate:L-homocysteine S-methyltransferase | Homocysteine + 5-Methyltetrahydrofolate ⇌ L-Methionine + Tetrahydrofolate | cytosol_0 | 2.1.1.13 | fig|97138.36.peg.26 or fig|97138.36.peg.27 | -
ATP L methionine S adenosyltransferase | H2O + ATP + L-Methionine → Phosphate + PPi + S-Adenosyl-L-methionine + H+ | cytosol_0 | 2.5.1.6 | fig|97138.36.peg.2485 | -
S-Adenosyl-L-homocysteine hydrolase | H2O + S-Adenosyl-homocysteine ⇌ Homocysteine + Adenosine | cytosol_0 | 3.3.1.1 | fig|97138.36.peg.710 | -
O acetyl L homoserine hydrogen sulfide S 3 amino 3 carboxypropyltransferase | H2S + O-Acetyl-L-homoserine → Acetate + Homocysteine | cytosol_0 | 2.5.1.49, 4.2.99.10 | fig|97138.36.peg.42 | -
3-Mercaptolactate:NAD+ oxidoreductase | NAD + 3-Mercaptolactate ⇌ NADH + H+ + Mercaptopyruvate | cytosol_0 | 1.1.1.27 | fig|97138.36.peg.1822 | -
Succinyl-CoA:L-homoserine O-succinyltransferase | Succinyl-CoA + L-Homoserine → CoA + O-Succinyl-L-homoserine | cytosol_0 | 2.3.1.46 | fig|97138.36.peg.2223 | -
O4 succinyl L homoserine hydrogen sulfide S 3 amino 3 carboxypropyltransferase | H2S + O-Succinyl-L-homoserine → Succinate + Homocysteine | cytosol_0 | 2.5.1.-, 2.5.1.48 | fig|97138.36.peg.42 | -